One subsystem of AGORA2 Campylobacter jejuni subsp jejuni ICDCCJ07002, a genome-scale metabolic model of Campylobacter jejuni subsp jejuni ICDCCJ07002, version 2.01: 4 reactions and 4 genes.

- Nicotinamide adenine dinucleotide + All-trans-Retinol <=> proton + Nicotinamide adenine dinucleotide - reduced + All-trans-Retinal in the cytosol. Retinol Dehydrogenase (All-Trans) (EC 1.1.1.1, 1.1.1.105), encoded by H840_RS03725.
- All-trans-Retinol <=> 11-cis-retinol in the cytosol. Retinol Isomerase (11-Cis) (EC 5.2.1.7), encoded by WP_002855528.1.
- Palmitoyl-CoA (n-C16:0CoA) + 11-cis-retinol <=> 11-Cis-Retinyl-Palmitate + Coenzyme A in the cytosol. Long-Chain-Alcohol O-Fatty-Acyltransferase (EC 2.3.1.75, 2.3.1.76, 2.3.1.135), encoded by WP_002876118.1 or H840_RS01080.
- Acyl coenzyme A + All-trans-Retinol <=> Retinyl Ester + Coenzyme A + proton in the cytosol. Acyl-CoA:retinol O-acyltransferase, encoded by WP_002876118.1 or H840_RS01080.

Subsystem: Vitamin A metabolism